43771.9 (emmamglass/Bacterial_Pathogens_GENRE_Database): genome-scale metabolic model of Corynebacterium urealyticum
File 43771.9.sbml in the GitHub repository emmamglass/Bacterial_Pathogens_GENRE_Database.

The model has 1107 reactions, 1179 metabolites and 796 genes. Metabolites by compartment: cytosol 1140, extracellular 39.
The model file names no subsystems; reactions are grouped by the subsystem or pathway that their identifiers have in BiGG, VMH, KEGG or MetaCyc, so a group may be only a fragment of its pathway.

Subsystems (reactions, genes):
- Reactions with no subsystem: 119, 109
- Purine metabolism: 84, 105
- Pyrimidine metabolism: 62, 71
- Exchange and demand reactions: 40, 0
- Transport: 37, 0
- Fatty acid biosynthesis: 36, 18
- Porphyrin and chlorophyll metabolism: 29, 35
- Glycolysis / Gluconeogenesis: 28, 29
- Glycine, serine and threonine metabolism: 27, 30
- Arginine and proline metabolism: 22, 19
- Metabolism of xenobiotics by cytochrome P450: 20, 3
- Alanine, aspartate and glutamate metabolism: 19, 27
- Nicotinate and nicotinamide metabolism: 19, 20
- Aminoacyl-tRNA biosynthesis: 19, 27
- Ubiquinone and other terpenoid-quinone biosynthesis: 17, 15
- Valine, leucine and isoleucine biosynthesis: 17, 11
- Phenylalanine, tyrosine and tryptophan biosynthesis: 17, 19
- Pentose phosphate pathway: 16, 17
- Folate biosynthesis: 16, 16
- Starch and sucrose metabolism: 15, 15
- One carbon pool by folate: 15, 14
- Cysteine and methionine metabolism: 15, 16
- Fatty acid elongation: 14, 11
- Amino sugar and nucleotide sugar metabolism: 14, 10
- Valine, leucine and isoleucine degradation: 12, 20
- Pantothenate and CoA biosynthesis: 12, 10
- Citrate cycle (TCA cycle): 12, 14
- Glycerophospholipid metabolism: 12, 12
- Terpenoid backbone biosynthesis: 12, 11
- Carotenoid biosynthesis: 12, 5
- Lysine biosynthesis: 11, 15
- Histidine metabolism: 11, 15
- Limonene and pinene degradation: 10, 10
- Fatty Acid Degradation: 10, 22
- Thiamine metabolism: 10, 10
- Peptidoglycan biosynthesis: 9, 17
- Pyruvate metabolism: 9, 13
- Vitamin B6 metabolism: 9, 5
- Riboflavin metabolism: 9, 7
- Streptomycin biosynthesis: 8, 10
- Glycerolipid metabolism: 8, 15
- Fructose and mannose metabolism: 8, 10
- Phenylalanine metabolism: 7, 19
- Glyoxylate and dicarboxylate metabolism: 7, 15
- Selenocompound metabolism: 7, 23
- Sulfur metabolism: 7, 11
- Benzoate degradation: 7, 10
- Methane metabolism: 7, 7
- Steroid biosynthesis: 7, 1
- Drug metabolism - other enzymes: 6, 6
- Nitrogen metabolism: 6, 10
- Glucosinolate biosynthesis: 6, 1
- Drug metabolism - cytochrome P450: 5, 4
- Naphthalene degradation: 5, 3
- Biosynthesis of unsaturated fatty acids: 5, 5
- Galactose metabolism: 5, 6
- Lysine degradation: 5, 8
- beta-Alanine metabolism: 4, 14
- Propanoate metabolism: 4, 4
- D-Glutamine and D-glutamate metabolism: 4, 5
- Glutathione metabolism: 4, 6
- Tryptophan metabolism: 4, 7
- Aminobenzoate degradation: 4, 7
- Biotin metabolism: 4, 3
- Biosynthesis of 12-, 14- and 16-membered macrolides: 3, 1
- Chloroalkane and chloroalkene degradation: 3, 5
- fatty acid beta-oxidation II (peroxisome): 3, 8
- alpha-Linolenic acid metabolism: 3, 1
- Nitrotoluene degradation: 3, 1
- Lipopolysaccharide biosynthesis: 3, 3
- Tyrosine metabolism: 3, 5
- Inositol phosphate metabolism: 3, 2
- phytyl diphosphate biosynthesis: 3, 1
- Geraniol degradation: 2, 6
- Taurine and hypotaurine metabolism: 2, 2
- Butirosin and neomycin biosynthesis: 2, 2
- molybdenum cofactor biosynthesis: 2, 9
- Zeatin biosynthesis: 2, 2
- D-Alanine metabolism: 2, 4
- Carbon fixation in photosynthetic organisms: 2, 2
- Pentose and glucuronate interconversions: 2, 2
- Cyanoamino acid metabolism: 2, 3
- Primary bile acid biosynthesis: 2, 1
- Lipoic acid metabolism: 2, 1
- peptidoglycan biosynthesis II (staphylococci): 2, 0
- yersiniabactin biosynthesis: 2, 0
- muropeptide degradation: 2, 0
- unsaturated, even numbered fatty acid beta-oxidation: 1, 6
- Dioxin degradation: 1, 1
- Polycyclic aromatic hydrocarbon degradation: 1, 1
- Penicillin and cephalosporin biosynthesis: 1, 3
- methanol oxidation to carbon dioxide: 1, 2
- Steroid degradation: 1, 1
- cyanate degradation: 1, 2
- Carbon fixation pathways in prokaryotes: 1, 1
- Biosynthesis of ansamycins: 1, 1
- Phenylpropanoid biosynthesis: 1, 3
- Retinol metabolism: 1, 2
- pyruvate fermentation to acetate and lactate I: 1, 4
- superpathway of seleno-compound metabolism: 1, 1
- Cutin, suberine and wax biosynthesis: 1, 2
- Butanoate metabolism: 1, 1
- Tetracycline biosynthesis: 1, 1
- superpathway of cytosolic glycolysis (plants), pyruvate dehydrogenase and TCA cycle: 1, 5
- enterobacterial common antigen biosynthesis: 1, 1
- Phosphonate and phosphinate metabolism: 1, 1
- N-Glycan biosynthesis: 1, 1
- Styrene degradation: 1, 3
- Caprolactam degradation: 1, 1
- acetyl-CoA fermentation to butanoate II: 1, 1
- Bisphenol degradation: 1, 1
- Ether lipid metabolism: 1, 1
- poly(ribitol phosphate) wall teichoic acid biosynthesis I (B. subtilis): 1, 0
- lovastatin biosynthesis: 1, 0
- indolmycin biosynthesis: 1, 0
- oleate biosynthesis III (cyanobacteria): 1, 0
- stearate biosynthesis III (fungi): 1, 0
- nitrite-dependent anaerobic methane oxidation: 1, 0

Biomass reaction Biomass Reaction: 0.4 Protein biosynthesis + 0.15 RNA transcription + 0.05 DNA replication + 0.05 Lipid + 0.2 Cell Wall polymer + 0.2 Cofactor Pool + 20 H2O + 20 ATP => Biomass + 20 ADP + 20 Phosphate